De Novo Triacylglycerol Biosynthesis TG(18:2(9Z,12Z)/18:3(6Z,9Z,12Z)/20:0) (SMP0075404, PW076420)

Organism: Bos taurus
Category: Metabolic

Description:
A triglyceride (TG, triacylglycerol, TAG, or triacylglyceride) is an ester derived from glycerol and three fatty acids. Triglycerides are the main constituents of body fat in humans and other animals, as well as vegetable fat. They are also present in the blood to enable the bidirectional transference of adipose fat and blood glucose from the liver, and are a major component of human skin oils (Wikipedia). De novo biosynthesis of triglycerides is also known as the phosphatidic acid pathway, and it is mainly associated with the liver and adipose tissue. All membrane-localized enzymes are coloured dark green in the image. First, dihydroxyacetone phosphate (or glycerone phosphate) from glycolysis is used by the cytosolic enzyme glycerol-3-phosphate dehydrogenase [NAD(+)] to synthesize sn-glycerol 3-phosphate. Second, the mitochondrial outer membrane enzyme glycerol-3-phosphate acyltransferase esterifies an acyl-group to the sn-1 position of sn-glycerol 3-phosphate to form 1-acyl-sn-glycerol 3-phosphate (lysophosphatidic acid or LPA). The next three steps are localized to the endoplasmic reticulum membrane. The enzyme 1-acyl-sn-glycerol-3-phosphate acyltransferase converts LPA into phosphatidic acid (1,2-diacyl-sn-glycerol 3-phosphate) by esterifying an acyl-group to the sn-2 position of the glycerol backbone. Next, magnesium-dependent phosphatidate phosphatase catalyzes the conversion of phosphatidic acid into diacylglycerol. Last, the enzyme diacylglycerol O-acyltransferase synthesizes triacylglycerol from diacylglycerol and a fatty acyl-CoA.

Steps:
1. NADH + Dihydroxyacetone phosphate + Hydrogen Ion => NAD + Glycerol 3-phosphate; catalyst: Glycerol-3-phosphate dehydrogenase [NAD(+)], cytoplasmic (GPD1)
2. Linoleoyl-CoA + Glycerol 3-phosphate => Coenzyme A + LPA(18:2(9Z,12Z)/0:0); catalyst: Dihydroxyacetone phosphate acyltransferase (GNPAT)
3. Transport: LPA(18:2(9Z,12Z)/0:0) [Mitochondrial Outer Membrane] => LPA(18:2(9Z,12Z)/0:0) [Endoplasmic Reticulum Membrane]
4. LPA(18:2(9Z,12Z)/0:0) + gamma-Linolenoyl-CoA => Coenzyme A + PA(18:2(9Z,12Z)/18:3(6Z,9Z,12Z)); catalyst: 1-acyl-sn-glycerol-3-phosphate acyltransferase alpha (AGPAT1)
5. PA(18:2(9Z,12Z)/18:3(6Z,9Z,12Z)) + Water => DG(18:2(9Z,12Z)/18:3(6Z,9Z,12Z)/0:0) + Phosphate; catalyst: Lipin 1 (LPIN1)
6. DG(18:2(9Z,12Z)/18:3(6Z,9Z,12Z)/0:0) + Eicosanoyl-CoA => Coenzyme A + TG(18:2(9Z,12Z)/18:3(6Z,9Z,12Z)/20:0); catalyst: Diacylglycerol O-acyltransferase 1 (DGAT1)

Linked pathways:
Glycolysis via Dihydroxyacetone phosphate

Proteins:
Glycerol-3-phosphate dehydrogenase [NAD(+)], cytoplasmic (GPD1, Q5EA88); Dihydroxyacetone phosphate acyltransferase (GNPAT, A4IF87); Lipin 1 (LPIN1, E1BPE8); Diacylglycerol O-acyltransferase 1 (DGAT1, Q8MK44); 1-acyl-sn-glycerol-3-phosphate acyltransferase alpha (AGPAT1, Q95JH2)

Metabolites:
Coenzyme A; DG(18:2(9Z,12Z)/18:3(6Z,9Z,12Z)/0:0); Dihydroxyacetone phosphate; Eicosanoyl-CoA; Glycerol 3-phosphate; Hydrogen Ion; LPA(18:2(9Z,12Z)/0:0); Linoleoyl-CoA; NAD; NADH; PA(18:2(9Z,12Z)/18:3(6Z,9Z,12Z)); Phosphate; TG(18:2(9Z,12Z)/18:3(6Z,9Z,12Z)/20:0); Water; gamma-Linolenoyl-CoA